Starch and sucrose metabolism in Shewanella sp. (strain MR-7)
Subsystem of Path2Models BMID000000141983, a genome-scale metabolic model of Shewanella sp. (strain MR-7). It holds 20 reactions and 26 genes.
The model assigns no subsystems; reactions are grouped by the KEGG pathway of their KEGG reaction, so a group may be only a fragment of its pathway. Arrows are two-way because the pipeline did not curate directions.

1. alpha-D-Glucose 6-phosphate ketol-isomerase, EC 5.3.1.9
   beta-D-fructofuranose 6-phosphate(2-) ⇌ alpha-D-glucose 6-phosphate(2-)  (intracellular)
   Genes: Shewmr7_3050 or MetaCyc_GHW6_3169_MONOMER

2. alpha-D-Glucose 1-phosphate 1,6-phosphomutase, EC 5.4.2.10, 5.4.2.2, 5.4.2.5, 5.4.2.6, 5.4.2.8
   alpha-D-glucose 6-phosphate(2-) ⇌ alpha-D-glucose 1-phosphate(2-)  (intracellular)
   Genes: Shewmr7_1944 or MetaCyc_GHW6_2724_MONOMER or MetaCyc_GHW6_2038_MONOMER

3. UTP:alpha-D-glucose-1-phosphate uridylyltransferase, EC 2.7.7.9
   H(+) + diphosphate(3-) + UDP-D-glucose(2-) ⇌ H(+) + UTP (3-) + alpha-D-glucose 1-phosphate(2-)  (intracellular)
   Genes: Shewmr7_2675 or MetaCyc_GHW6_2791_MONOMER

4. UDP-glucose glucophosphohydrolase, EC 3.6.1.45, 3.6.1.8, 3.6.1.9
   H2O + UDP-D-glucose(2-) ⇌ 2 H(+) + UMP(2-) + alpha-D-glucose 1-phosphate(2-)  (intracellular)
   Genes: Shewmr7_1184

5. ATP:alpha-D-glucose-1-phosphate adenylyltransferase, EC 2.7.7.27
   H(+) + ATP + alpha-D-glucose 1-phosphate(2-) ⇌ diphosphate(3-) + ADP-D-glucose  (intracellular)
   Genes: Shewmr7_2833 or MetaCyc_GHW6_2950_MONOMER

6. ADP-glucose:1,4-alpha-D-glucan 4-alpha-D-glucosyltransferase, EC 2.4.1.21
   linear maltodextrin + ADP ⇌ ADP-D-glucose + linear maltodextrin  (intracellular)
   Genes: Shewmr7_2832

7. 1,4-alpha-D-Glucan:1,4-alpha-D-glucan 6-alpha-D-(1,4-alpha-D-glucano)-transferase, EC 2.4.1.18
   linear maltodextrin ⇌ starch  (intracellular)
   Genes: Shewmr7_2836

8. 1,4-alpha-D-Glucan glucohydrolase, EC 3.2.1.10, 3.2.1.3
   starch + H2O ⇌ starch + alpha-D-glucose  (intracellular)
   Genes: Shewmr7_2109

9. 1,4-alpha-D-Glucan:orthophosphate alpha-D-glucosyltransferase, EC 2.4.1.1
   linear maltodextrin + alpha-D-glucose 1-phosphate(2-) ⇌ starch + phosphate  (intracellular)
   Genes: Shewmr7_2834

10. R09995
   alpha,alpha-trehalose ⇌ starch  (intracellular)
   Genes: Shewmr7_2835

11. sucrose alpha-glucohydrolase, EC 3.2.1.20, 3.2.1.21, 3.2.1.22, 3.2.1.26, 3.2.1.48
   sucrose + H2O ⇌ beta-D-fructofuranose + alpha-D-glucose  (intracellular)
   Genes: Shewmr7_2102 or Shewmr7_2209

12. maltose glucohydrolase, EC 3.2.1.20
   maltose + H2O ⇌ 2 alpha-D-glucose  (intracellular)
   Genes: Shewmr7_2102 or Shewmr7_2209 or Shewmr7_2837

13. ATP:D-fructose 6-phosphotransferase, EC 2.7.1.1, 2.7.1.4
   H(+) + ADP + beta-D-fructofuranose 6-phosphate(2-) ⇌ beta-D-fructofuranose + ATP  (intracellular)
   Genes: Shewmr7_0065 or Shewmr7_3387

14. sucrose:phosphate alpha-D-glucosyltransferase, EC 2.4.1.7
   sucrose + phosphate ⇌ beta-D-fructofuranose + alpha-D-glucose 1-phosphate(2-)  (intracellular)
   Genes: Shewmr7_0062 or MetaCyc_GHW6_66_MONOMER

15. 1,4-alpha-D-Glucan:1,4-alpha-D-glucan 4-alpha-D-glycosyltransferase, EC 2.4.1.25
   maltose ⇌ D-glucopyranose + linear maltodextrin  (intracellular)
   Genes: Shewmr7_2837 or Shewmr7_2102 or Shewmr7_2209

16. UDP-glucose:NAD+ 6-oxidoreductase, EC 1.1.1.22
   H2O + UDP-D-glucose(2-) + 2 NAD(+) ⇌ 3 H(+) + 2 NADH(2-) + UDP-alpha-D-glucuronate(3-)  (intracellular)
   Genes: Shewmr7_3978 or MetaCyc_GHW6_4118_MONOMER

17. UDP-glucuronate 4-epimerase, EC 5.1.3.6
   UDP-alpha-D-galacturonate ⇌ UDP-alpha-D-glucuronate(3-)  (intracellular)
   Genes: Shewmr7_3979

18. R02780, EC 2.7.1.69
   2 H(+) + alpha,alpha-trehalose 6-phosphate(2-) + Protein histidine ⇌ alpha,alpha-trehalose + Protein N(pi)-phospho-L-histidine  (intracellular)
   Genes: Shewmr7_1841

19. Protein-N(pai)-phosphohistidine:sugar N(pai)-phosphotransferase, EC 2.7.1.69
   2 H(+) + maltose 6'-phosphate(2-) + Protein histidine ⇌ maltose + Protein N(pi)-phospho-L-histidine  (intracellular)
   Genes: Shewmr7_1841

20. beta-D-Glucose 1-phosphate 1,6-phosphomutase, EC 5.4.2.6
   beta-D-glucose 1-phosphate(2-) ⇌ beta-D-glucose 6-phosphate(2-)  (intracellular)